A KEGG organism pathway
Organism: Cellvibrio sp. KY-GH-1 (Prokaryotes > Bacteria > other Gammaproteobacteria > Cellvibrio)
Derived from the reference map by orthology, which does not show that the pathway is active here.

[Reaction sequence 1 (genes listed for only part of it)]
1) Pyruvate => (R)-2-Methylmalate. Reaction R07399. No gene is listed for this step.
2) (R)-2-Methylmalate <=> 2-Methylmaleate. (R)-2-Methylmalate <=> 2-Methylmaleate + H2O (R03896, EC 4.2.1.35). Catalysed by 3-isopropylmalate/(R)-2-methylmalate dehydratase large subunit: leuC (D0C16_06090); 3-isopropylmalate/(R)-2-methylmalate dehydratase small subunit: leuD (D0C16_06085).
3) 2-Methylmaleate <=> D-erythro-3-Methylmalate. 2-Methylmaleate + H2O <=> D-erythro-3-Methylmalate (R03898, EC 4.2.1.35). Catalysed by 3-isopropylmalate/(R)-2-methylmalate dehydratase large subunit: leuC; 3-isopropylmalate/(R)-2-methylmalate dehydratase small subunit: leuD.
4) D-erythro-3-Methylmalate <=> 2-Oxobutanoate. 2-Oxobutanoate + CO2 + NADH + H+ <=> D-erythro-3-Methylmalate + NAD+ (R00994, EC 1.1.1.85). Catalysed by 3-isopropylmalate dehydrogenase: leuB (D0C16_06080).

[Further reactions]
  Pyruvate => (S)-2-Acetolactate. (S)-2-Acetolactate + CO2 <=> 2 Pyruvate (R00226, EC 2.2.1.6). Catalysed by acetolactate synthase I/II/III large subunit: D0C16_19480, D0C16_21780; acetolactate synthase I/III small subunit: D0C16_19485.
  Itaconate <=> Itaconyl-CoA. ATP + Itaconate + CoA <=> ADP + Orthophosphate + Itaconyl-CoA (R02404, EC 6.2.1.5). Catalysed by succinyl-CoA synthetase alpha subunit: D0C16_01840; succinyl-CoA synthetase beta subunit: D0C16_01835.

Name of this pathway: C5-Branched dibasic acid metabolism - Cellvibrio sp. KY-GH-1
KEGG pathway ceg00660
Class: Metabolism > Carbohydrate metabolism
